Arginine and proline metabolism in Saccharophagus degradans (strain 2-40 / ATCC 43961 / DSM 17024)
Subsystem of Path2Models BMID000000141831, a genome-scale metabolic model of Saccharophagus degradans (strain 2-40 / ATCC 43961 / DSM 17024). It holds 48 reactions and 82 genes.
The model assigns no subsystems; reactions are grouped by the KEGG pathway of their KEGG reaction, so a group may be only a fragment of its pathway. Arrows are two-way because the pipeline did not curate directions.

- L-argininium(1+) + fumarate(2-) <=> (N(omega)-L-arginino)succinate(1-) in the intracellular. 2-(Nomega-L-arginino)succinate arginine-lyase (fumarate-forming) (EC 4.3.2.1), encoded by argH or MetaCyc_GI2M_3687_MONOMER or MetaCyc_GI2M_3720_MONOMER.
- H(+) + diphosphate(3-) + AMP + (N(omega)-L-arginino)succinate(1-) <=> L-citrulline zwitterion + ATP + L-aspartate(1-) in the intracellular. L-Citrulline:L-aspartate ligase (AMP-forming) (EC 6.3.4.5), encoded by SDE_RS12680 or MetaCyc_GI2M_2461_MONOMER.
- H2O + N-acetyl-L-citrullinate <=> L-citrulline zwitterion + acetate in the intracellular. N-acetyl-L-citrulline amidohydrolase (EC 3.5.1.16, 3.5.1.-), encoded by argE or MetaCyc_GI2M_333_MONOMER or MetaCyc_GI2M_367_MONOMER.
- H2O + N(2)-acetyl-L-ornithine zwitterion <=> L-ornithinium(1+) + acetate in the intracellular. N2-Acetyl-L-ornithine amidohydrolase (EC 3.5.1.14, 3.5.1.16), encoded by argE or argJ or MetaCyc_GI2M_333_MONOMER or MetaCyc_GI2M_367_MONOMER.
- L-ornithinium(1+) + N-acetyl-L-glutamate(2-) <=> N(2)-acetyl-L-ornithine zwitterion + L-glutamate in the intracellular. N2-Acetyl-L-ornithine:L-glutamate N-acetyltransferase (EC 2.3.1.35), encoded by argJ or argE or MetaCyc_GI2M_829_MONOMER or MetaCyc_GI2M_863_MONOMER.
- 2-oxoglutarate + N(2)-acetyl-L-ornithine zwitterion <=> 2-acetamido-5-oxopentanoate + L-glutamate in the intracellular. N2-Acetyl-L-ornithine:2-oxoglutarate aminotransferase (EC 2.6.1.11), encoded by SDE_RS12770 or MetaCyc_GI2M_2478_MONOMER.
- H(+) + N-acetyl-L-gamma-glutamyl phosphate(3-) + NADPH <=> 2-acetamido-5-oxopentanoate + NADP(+) + phosphate in the intracellular. N-acetyl-L-glutamate-5-semialdehyde:NADP+ 5-oxidoreductase (phosphrylating) (EC 1.2.1.38), encoded by argC or MetaCyc_GI2M_805_MONOMER or MetaCyc_GI2M_838_MONOMER.
- 2 H(+) + (S)-1-pyrroline-5-carboxylate + NADPH <=> L-proline + NADP(+) in the intracellular. L-Proline:NADP+ 5-oxidoreductase (EC 1.5.1.2), encoded by proC or MetaCyc_GI2M_3659_MONOMER or MetaCyc_GI2M_3692_MONOMER.
- H(+) + H(+) + NADPH + 1-pyrroline-3-hydroxy-5-carboxylate <=> NADP(+) + trans-4-hydroxy-L-proline zwitterion in the intracellular. trans-4-Hydroxy-L-proline:NADP+ 5-oxidoreductase (EC 1.5.1.12, 1.5.1.2), encoded by proC.
- CO(2) + succinate(2-) + trans-4-hydroxy-L-proline zwitterion <=> L-proline + 2-oxoglutarate + dioxygen in the intracellular. L-Proline,2-oxoglutarate:oxygen oxidoreductase (4-hydroxylating) (EC 1.14.11.-, 1.14.11.2, 1.14.11.29), encoded by SDE_RS17130 or SDE_RS21620 or MetaCyc_GI2M_2827_MONOMER or MetaCyc_GI2M_2935_MONOMER.
- H2O + NAD(+) + L-glutamate <=> H(+) + NADH(2-) + NH4(+) + 2-oxoglutarate in the intracellular. L-glutamate:NAD+ oxidoreductase (deaminating) (EC 1.4.1.2, 1.4.1.3, 1.4.1.4), encoded by SDE_RS09150 or SDE_RS06470 or SDE_RS14035 or gltB or MetaCyc_GI2M_1778_MONOMER.
- 2-oxoglutarate + 4-hydroxy-L-glutamate(1-) <=> L-glutamate + D-4-hydroxy-2-oxoglutarate in the intracellular. L-erythro-4-hydroxyglutamate:2-oxoglutarate aminotransferase (EC 2.6.1.1, 2.6.1.23), encoded by SDE_RS06470.
- pyruvate + glyoxylate <=> D-4-hydroxy-2-oxoglutarate in the intracellular. D-4-Hydroxy-2-oxoglutarate glyoxylate-lyase (EC 4.1.1.3, 4.1.2.14, 4.1.3.16), encoded by SDE_RS06845 or oadA or SDE_RS06855 or eda.
- 4-hydroxy-L-glutamate(1-) + oxaloacetate <=> D-4-hydroxy-2-oxoglutarate + D-aspartate(1-) in the intracellular. D-Aspartate:2-oxoglutarate aminotransferase (EC 2.6.1.21), encoded by SDE_RS06470.
- H(+) + L-glutamine zwitterion + ADP + phosphate <=> NH4(+) + ATP + L-glutamate in the intracellular. L-Glutamate:ammonia ligase (ADP-forming) (EC 6.3.1.2), encoded by glnA or SDE_RS15000 or MetaCyc_GI2M_506_MONOMER.
- H2O + L-glutamine zwitterion <=> NH4(+) + L-glutamate in the intracellular. L-Glutamine amidohydrolase (EC 1.4.1.13, 1.4.7.1, 3.5.1.2, 3.5.1.38, 4.3.3.6, 6.3.5.4, 6.3.5.5), encoded by SDE_RS15000 or glnA or MetaCyc_GI2M_1943_MONOMER or MetaCyc_GI2M_2740_MONOMER or MetaCyc_GI2M_2741_MONOMER or MetaCyc_GI2M_2776_MONOMER or MetaCyc_GI2M_146_MONOMER or MetaCyc_GI2M_2727_MONOMER or MetaCyc_GI2M_2728_MONOMER or MetaCyc_GI2M_2775_MONOMER or MetaCyc_GI2M_2915_MONOMER.
- H(+) + CoA + N-acetyl-L-glutamate(2-) <=> acetyl-CoA(4-) + L-glutamate in the intracellular. acetyl-CoA:L-glutamate N-acetyltransferase (EC 2.1.4.1, 2.3.1.1), encoded by argA or argJ or MetaCyc_GI2M_829_MONOMER or MetaCyc_GI2M_364_MONOMER.
- ATP + L-glutamate <=> L-gamma-glutamyl phosphate(2-) + ADP in the intracellular. ATP:L-glutamate 5-phosphotransferase (EC 2.7.2.11), encoded by proB or MetaCyc_GI2M_1022_MONOMER.
- H(+) + L-gamma-glutamyl phosphate(2-) + NADPH <=> L-glutamic 5-semialdehyde zwitterion + NADP(+) + phosphate in the intracellular. L-glutamate-5-semialdehyde:NADP+ 5-oxidoreductase (phosphorylating) (EC 1.2.1.41), encoded by SDE_RS17500 or MetaCyc_GI2M_3362_MONOMER or MetaCyc_GI2M_3395_MONOMER.
- H(+) + H2O + (S)-1-pyrroline-5-carboxylate <=> L-glutamic 5-semialdehyde zwitterion in the intracellular. R03314, no gene assigned.
- H2O + NADP(+) + L-glutamate <=> H(+) + NH4(+) + 2-oxoglutarate + NADPH in the intracellular. L-Glutamate:NADP+ oxidoreductase (deaminating) (EC 1.4.1.13, 1.4.1.2, 1.4.1.3, 1.4.1.4), encoded by SDE_RS06470 or SDE_RS09150 or SDE_RS14035 or gltB or MetaCyc_GI2M_1943_MONOMER or MetaCyc_GI2M_2727_MONOMER or MetaCyc_GI2M_2728_MONOMER.
- N(2)-succinyl-L-ornithinate(1-) + 2-oxoglutarate <=> N-succinyl-L-glutamic 5-semialdehyde(2-) + L-glutamate in the intracellular. N2-succinyl-L-ornithine:2-oxoglutarate 5-aminotransferase (EC 2.6.1.81), encoded by MetaCyc_GI2M_2478_MONOMER.
- succinate(2-) + L-glutamate <=> N-(3-carboxylatopropanoyl)-L-glutamate(3-) + H2O in the intracellular. N-succinyl-L-glutamate amidohydrolase (EC 3.5.1.96), no gene assigned.
- 2 H(+) + NADH(2-) + N-(3-carboxylatopropanoyl)-L-glutamate(3-) <=> N-succinyl-L-glutamic 5-semialdehyde(2-) + H2O + NAD(+) in the intracellular. N-succinyl-L-glutamate 5-semialdehyde:NAD+ oxidoreductase (EC 1.2.1.71), encoded by MetaCyc_GI2M_2024_MONOMER.
- H(+) + H(+) + NADH(2-) + (S)-1-pyrroline-5-carboxylate <=> L-proline + NAD(+) in the intracellular. L-Proline:NAD+ 5-oxidoreductase (EC 1.5.1.2, 1.5.99.8), encoded by proC.
- H(+) + H(+) + NADH(2-) + 1-pyrroline-3-hydroxy-5-carboxylate <=> NAD(+) + trans-4-hydroxy-L-proline zwitterion in the intracellular. trans-4-Hydroxy-L-proline:NAD+ 5-oxidoreductase (EC 1.5.1.12, 1.5.1.2), encoded by proC.
- H(+) + FADH2 + 1-pyrroline-3-hydroxy-5-carboxylate <=> trans-4-hydroxy-L-proline zwitterion + FAD in the intracellular. trans-4-Hydroxy-L-proline:(acceptor) oxidoreductase (EC 1.5.-.-, 1.5.1.12, 1.5.99.8), encoded by proC.
- 2 H(+) + NADH(2-) + 4-acetamidobutanoate <=> 4-acetamidobutanal + H2O + NAD(+) in the intracellular. N4-Acetylaminobutanal:NAD+ oxidoreductase (EC 1.2.1.3), encoded by MetaCyc_GI2M_2024_MONOMER.
- H(+) + NH4(+) + 4-acetamidobutanal + hydrogen peroxide <=> H(+) + N-acetylputrescinium + H2O + dioxygen in the intracellular. N-Acetylputrescine:oxygen oxidoreductase(deaminating)(flavin-containing) (EC 1.4.3.4), encoded by MetaCyc_GI2M_2506_MONOMER.
- H2O + a peptide <=> L-proline + a peptide in the intracellular. R00135 (EC 3.4.11.5), encoded by pip.
- H(+) + AH2 + (S)-1-pyrroline-5-carboxylate <=> L-proline + an oxidized electron acceptor in the intracellular. L-proline:(acceptor) oxidoreductase (EC 1.5.99.8), encoded by proC.
- 2 H(+) + urea + H2O <=> CO(2) + 2 NH4(+) in the intracellular. Urea amidohydrolase (EC 3.5.1.5), encoded by ureA or SDE_RS01175 or ureC or MetaCyc_GI2M_187_MONOMER or MetaCyc_GI2M_188_MONOMER or MetaCyc_GI2M_189_MONOMER or MetaCyc_GI2M_220_MONOMER or MetaCyc_GI2M_221_MONOMER or MetaCyc_GI2M_222_MONOMER.
- H(+) + S-adenosyl-L-methionine <=> CO(2) + S-adenosylmethioninaminium in the intracellular. S-adenosyl-L-methionine carboxy-lyase [(5-deoxy-5-adenosyl)(3-aminopropyl)methylsulfonium-forming] (EC 4.1.1.50), encoded by speD or MetaCyc_GI2M_1239_MONOMER.
- H(+) + spermidine(3+) + 5'-S-methyl-5'-thioadenosine <=> putrescine + S-adenosylmethioninaminium in the intracellular. S-adenosylmethioninamine:putrescine 3-aminopropyltransferase (EC 2.5.1.16), encoded by SDE_RS06420 or MetaCyc_GI2M_1240_MONOMER.
- H(+) + 5'-S-methyl-5'-thioadenosine + spermine(4+) <=> spermidine(3+) + S-adenosylmethioninaminium in the intracellular. S-adenosylmethioninamine:spermidine 3-aminopropyltransferase (EC 2.5.1.16, 2.5.1.22), encoded by SDE_RS06420.
- H(+) + carboxyspermidine <=> spermidine(3+) + CO(2) in the intracellular. carboxyspermidine carboxy-lyase (spermidine-forming) (EC 4.1.1.-, 4.1.1.96), encoded by nspC.
- H(+) + L-argininium(1+) <=> CO(2) + agmatinium(2+) in the intracellular. L-arginine carboxy-lyase (agmatine-forming) (EC 4.1.1.19), encoded by speA or SDE_RS15515 or MetaCyc_GI2M_1624_MONOMER.
- 2 H(+) + N-carbamoylputrescinium(1+) + H2O <=> putrescine + CO(2) + NH4(+) in the intracellular. N-Carbamoylputrescine amidohydrolase (EC 3.5.1.53), encoded by SDE_RS09835.
- 3 H(+) + urea-1-carboxylate + H2O <=> 2 CO(2) + 2 NH4(+) in the intracellular. urea-1-carboxylate amidohydrolase (EC 3.5.1.54), encoded by atzF or MetaCyc_GI2M_548_MONOMER or MetaCyc_GI2M_1142_MONOMER.
- H(+) + carboxynorspermidine <=> CO(2) + bis(3-azaniumylpropyl)azanium in the intracellular. carboxynorspermidine carboxy-lyase (norspermidine-forming) (EC 4.1.1.-, 4.1.1.96), encoded by nspC or MetaCyc_GI2M_1586_MONOMER.
- H(+) + L-ornithinium(1+) <=> putrescine + CO(2) in the intracellular. L-ornithine carboxy-lyase (putrescine-forming) (EC 4.1.1.17), encoded by MetaCyc_GI2M_3015_MONOMER.
- 2 H(+) + carbamoyl phosphate(2-) + ADP <=> CO(2) + NH4(+) + ATP in the intracellular. ATP:carbamate phosphotransferase (EC 2.7.2.2), no gene assigned.
- 2 H(+) + N(2)-(3-carboxylatopropionyl)-L-arginine(1-) + 2 H2O <=> N(2)-succinyl-L-ornithinate(1-) + CO(2) + 2 NH4(+) in the intracellular. N2-succinyl-L-arginine iminohydrolase (decarboxylating) (EC 2.6.1.69, 3.5.3.23), no gene assigned.
- 3 H(+) + carbamoyl phosphate(2-) + 2 ADP + phosphate <=> CO(2) + NH4(+) + H2O + 2 ATP in the intracellular. Carbon-dioxide:ammonia ligase (ADP-forming,carbamate-phosphorylating) (EC 6.3.4.16), encoded by MetaCyc_GI2M_2741_MONOMER or MetaCyc_GI2M_2776_MONOMER.
- H2O + 4-guanidiniumylbutanamide(1+) <=> 4-guanidinobutanoic acid zwitterion + NH4(+) in the intracellular. 4-Guanidinobutanamide amidohydrolase (EC 3.5.1.4), encoded by MetaCyc_GI2M_1143_MONOMER.
- H(+) + L-citrulline zwitterion + phosphate <=> L-ornithinium(1+) + carbamoyl phosphate(2-) in the intracellular. Carbamoyl-phosphate:L-ornithine carbamoyltransferase (EC 2.1.3.3), encoded by MetaCyc_GI2M_2479_MONOMER.
- ATP + N-acetyl-L-glutamate(2-) <=> N-acetyl-L-gamma-glutamyl phosphate(3-) + ADP in the intracellular. ATP:N-acetyl-L-glutamate 5-phosphotransferase (EC 2.7.2.8), encoded by argB or MetaCyc_GI2M_3725_MONOMER.
- H(+) + urea-1-carboxylate + ADP + phosphate <=> urea + ATP + bicarbonate in the intracellular. Urea:carbon-dioxide ligase (ADP-forming) (EC 6.3.4.6), encoded by uca.

Genes: ureA, SDE_RS01175, ureC, MetaCyc_GI2M_187_MONOMER, MetaCyc_GI2M_188_MONOMER, MetaCyc_GI2M_189_MONOMER, MetaCyc_GI2M_220_MONOMER, MetaCyc_GI2M_221_MONOMER, MetaCyc_GI2M_222_MONOMER, SDE_RS12680, MetaCyc_GI2M_2461_MONOMER, argH, MetaCyc_GI2M_3687_MONOMER, MetaCyc_GI2M_3720_MONOMER, SDE_RS09150, SDE_RS06470, SDE_RS14035, gltB, MetaCyc_GI2M_1778_MONOMER, glnA, SDE_RS15000, MetaCyc_GI2M_506_MONOMER, MetaCyc_GI2M_1943_MONOMER, MetaCyc_GI2M_2740_MONOMER, MetaCyc_GI2M_2741_MONOMER, MetaCyc_GI2M_2776_MONOMER, MetaCyc_GI2M_146_MONOMER, MetaCyc_GI2M_2727_MONOMER, MetaCyc_GI2M_2728_MONOMER, MetaCyc_GI2M_2775_MONOMER, MetaCyc_GI2M_2915_MONOMER, SDE_RS06420, MetaCyc_GI2M_1240_MONOMER, speD, MetaCyc_GI2M_1239_MONOMER, argA, argJ, MetaCyc_GI2M_829_MONOMER, MetaCyc_GI2M_364_MONOMER, argB, MetaCyc_GI2M_3725_MONOMER, argC, MetaCyc_GI2M_805_MONOMER, MetaCyc_GI2M_838_MONOMER, SDE_RS12770, MetaCyc_GI2M_2478_MONOMER, argE, MetaCyc_GI2M_333_MONOMER, MetaCyc_GI2M_367_MONOMER, MetaCyc_GI2M_863_MONOMER, proC, MetaCyc_GI2M_3659_MONOMER, MetaCyc_GI2M_3692_MONOMER, pip, SDE_RS17130, SDE_RS21620, MetaCyc_GI2M_2827_MONOMER, MetaCyc_GI2M_2935_MONOMER, SDE_RS06845, oadA, SDE_RS06855, eda, speA, SDE_RS15515, MetaCyc_GI2M_1624_MONOMER, SDE_RS09835, proB, MetaCyc_GI2M_1022_MONOMER, SDE_RS17500, MetaCyc_GI2M_3362_MONOMER, MetaCyc_GI2M_3395_MONOMER, uca, atzF, MetaCyc_GI2M_548_MONOMER, MetaCyc_GI2M_1142_MONOMER, nspC, MetaCyc_GI2M_1586_MONOMER, MetaCyc_GI2M_3015_MONOMER, MetaCyc_GI2M_2506_MONOMER, MetaCyc_GI2M_2479_MONOMER, MetaCyc_GI2M_1143_MONOMER, MetaCyc_GI2M_2024_MONOMER